# Cardiolipin Biosynthesis CL(i-13:0/i-18:0/a-15:0/i-18:0) (SMP0058885, PW059816)

Organism: Homo sapiens
Category: Disease

## Description
Cardiolipin (CL) is an important component of the inner mitochondrial membrane where it constitutes about 20% of the total lipid composition. It is essential for the optimal function of numerous enzymes that are involved in mitochondrial energy metabolism. (Wikipedia) Cardiolipin biosynthesis occurs mainly in the mitochondria, but there also exists an alternative synthesis route for CDP-diacylglycerol that takes place in the endoplasmic reticulum. This second route may supplement this pathway. All membrane-localized enzymes are coloured dark green in the image. First, dihydroxyacetone phosphate (or glycerone phosphate) from glycolysis is used by the cytosolic enzyme glycerol-3-phosphate dehydrogenase [NAD(+)] to synthesize sn-glycerol 3-phosphate. Second, the mitochondrial outer membrane enzyme glycerol-3-phosphate acyltransferase esterifies an acyl-group to the sn-1 position of sn-glycerol 3-phosphate to form 1-acyl-sn-glycerol 3-phosphate (lysophosphatidic acid or LPA). Third, the enzyme 1-acyl-sn-glycerol-3-phosphate acyltransferase converts LPA into phosphatidic acid (PA or 1,2-diacyl-sn-glycerol 3-phosphate) by esterifying an acyl-group to the sn-2 position of the glycerol backbone. PA is then transferred to the inner mitochondrial membrane to continue cardiolipin synthesis. Fourth, magnesium-dependent phosphatidate cytidylyltransferase catalyzes the conversion of PA into CDP-diacylglycerol. Fifth, CDP-diacylglycerol--glycerol-3-phosphate 3-phosphatidyltransferase synthesizes phosphatidylglycerophosphate (PGP). Sixth, phosphatidylglycerophosphatase and protein-tyrosine phosphatase dephosphorylates PGP to form phosphatidylglycerol (PG). Last, cardiolipin synthase catalyzes the synthesis of cardiolipin by transferring a phosphatidyl group from a second CDP-diacylglycerol to PG. It requires a divalent metal cation cofactor. Newly synthesized cardiolipins undergo remodeling, a process carried out by the enzyme tafazzin. A mutated tafazzin gene disrupts this post-synthetic remodeling and causes Barth syndrome (BTHS), an X-linked human disease (PMID: 16973164). BTHS patients seem to lack acyl specificity and consequently, many potential cardiolipin species can exist (PMID: 16226238).

## Reactions
1. NADH + Dihydroxyacetone phosphate + Hydrogen Ion => NAD + Glycerol 3-phosphate; catalysed by Glycerol-3-phosphate dehydrogenase [NAD(+)], cytoplasmic (GPD1)
2. Isotridecanoyl-CoA + Glycerol 3-phosphate => Coenzyme A + LPA(i-13:0/0:0); catalysed by Glycerol-3-phosphate acyltransferase 1, mitochondrial (GPAM)
3. LPA(i-13:0/0:0) + Isooctadecanoyl-CoA => Coenzyme A + PA(i-13:0/i-18:0); catalysed by 1-acyl-sn-glycerol-3-phosphate acyltransferase epsilon (AGPAT5)
4. Cytidine triphosphate + PA(i-13:0/i-18:0) => CDP-DG(i-13:0/i-18:0) + Pyrophosphate; catalysed by Phosphatidate cytidylyltransferase 2 (CDS2); EC 2.7.7.41
5. CDP-DG(i-13:0/i-18:0) + Glycerol 3-phosphate => Cytidine monophosphate + PGP(i-13:0/i-18:0); catalysed by CDP-diacylglycerol--glycerol-3-phosphate 3-phosphatidyltransferase, mitochondrial (PGS1); EC 2.7.8.5
6. PGP(i-13:0/i-18:0) + Water => PG(i-13:0/i-18:0) + Phosphate; catalysed by Phosphatidylglycerophosphatase and protein-tyrosine phosphatase 1 (PTPMT1)
7. PG(i-13:0/i-18:0) + CDP-DG(a-15:0/i-18:0) => Cytidine monophosphate + CL(i-13:0/i-18:0/a-15:0/i-18:0); catalysed by Cardiolipin synthase (CRLS1)

## Linked pathways
Glycolysis via Dihydroxyacetone phosphate

## Proteins
Phosphatidate cytidylyltransferase 2 (CDS2, O95674); Cardiolipin synthase (CRLS1, Q9UJA2); CDP-diacylglycerol--glycerol-3-phosphate 3-phosphatidyltransferase, mitochondrial (PGS1, Q32NB8); Glycerol-3-phosphate acyltransferase 1, mitochondrial (GPAM, Q9HCL2); Glycerol-3-phosphate dehydrogenase [NAD(+)], cytoplasmic (GPD1, P21695); Phosphatidylglycerophosphatase and protein-tyrosine phosphatase 1 (PTPMT1, Q8WUK0); 1-acyl-sn-glycerol-3-phosphate acyltransferase epsilon (AGPAT5, Q9NUQ2)

## Metabolites
CDP-DG(a-15:0/i-18:0); CDP-DG(i-13:0/i-18:0); CL(i-13:0/i-18:0/a-15:0/i-18:0); Coenzyme A; Cytidine monophosphate; Cytidine triphosphate; Dihydroxyacetone phosphate; Glycerol 3-phosphate; Hydrogen Ion; Isooctadecanoyl-CoA; Isotridecanoyl-CoA; LPA(i-13:0/0:0); NAD; NADH; PA(i-13:0/i-18:0); PG(i-13:0/i-18:0); PGP(i-13:0/i-18:0); Phosphate; Pyrophosphate; Water

## References
PMID 16678169, PMID 21173190, PMID 22409430, PMID 18238778, PMID 16460752, PMID 24549054, PMID 7772607, PMID 14702039, PMID 17974005